# Metabolic pathways - Carassius auratus (goldfish) (part 11 of 15)
KEGG pathway caua01100
Organism: Carassius auratus (goldfish) (Eukaryotes > Animals > Fishes > Cypriniformes)
The steps and any description are KEGG's general ones. This genome's genes are matched to them by orthology.

[Further reactions]
  Thymidine <=> dTMP. dTMP + H2O <=> Thymidine + Orthophosphate (R01569, EC 3.1.3.5, 3.1.3.89). Catalysed by 5'-nucleotidase: 113044415, 113054125, 113056830, 113056907, 113063383, 113067078, 113069280, 113088915, nt5c1aa, 113092332, 113097418, 113097420, 113106439, 113109698, nt5m, 113112628, nt5c1ab, 113119465, 113119483, 113121117, 113121195; 5'-deoxynucleotidase: 113051146, 113075685, 113120447; 5'-nucleotidase: 113037735, nt5e.
  iGb4-Cer + UDP-N-acetyl-D-galactosamine <=> (Gal)2 (GalNAc)2 (Glc)1 (Cer)1. UDP-N-acetyl-D-galactosamine + iGb4-Cer <=> UDP + G02977 (R11322, EC 2.4.1.88). Catalysed by globoside alpha-N-acetylgalactosaminyltransferase: 113048788, 113048790, 113070773, 113091380, 113091387, 113093767, 113093769, 113093774, 113093789, 113093790, 113093791, 113106834, 113107731.
  Thomsen-Friedenreich antigen <=> Sialyl T antigen. CMP-N-acetylneuraminate + Thomsen-Friedenreich antigen <=> CMP + Sialyl T antigen (R05913, EC 2.4.3.4). Catalysed by beta-galactoside alpha-2,3-sialyltransferase (sialyltransferase 4A): 113071273, 113119128; beta-galactoside alpha-2,3-sialyltransferase (sialyltransferase 4B): 113061467, 113118347.
  Sialyl T antigen <=> (Gal)1 (GalNAc)1 (Neu5Ac)2 (Ser/Thr)1. CMP-N-acetylneuraminate + Sialyl T antigen <=> CMP + G00027 (R05914, EC 2.4.3.3, 2.4.3.7). Catalysed by N-acetylgalactosaminide alpha-2,6-sialyltransferase (sialyltransferase 7C): 113040353, st6galnac3 (113046000); N-acetylgalactosaminide alpha-2,6-sialyltransferase (sialyltransferase 7D): 113064445, 113078673; alpha-N-acetylgalactosaminide alpha-2,6-sialyltransferase (sialyltransferase 7A): st6galnac1.1 (113056073), st6galnac1.2 (113056538), 113112096, 113112097; alpha-N-acetylgalactosaminide alpha-2,6-sialyltransferase (sialyltransferase 7B): st6galnac2 (113046546), 113046593, 113055985, 113073460, 113111647.
  (GalNAc)1 (GlcNAc)1 (Ser/Thr)1 <=> (Gal)1 (GalNAc)1 (GlcNAc)1 (Ser/Thr)1. UDP-D-galactose + G00031 <=> UDP + G00032 (R07628, EC 2.4.1.-). Catalysed by beta-1,4-galactosyltransferase 5: 113040991, 113068671.
  Biotin <=> Biotinyl-5'-AMP. ATP + Biotin <=> Diphosphate + Biotinyl-5'-AMP (R01074, EC 6.3.4.10, 6.3.4.11, 6.3.4.15, 6.3.4.9). Catalysed by biotin---protein ligase: 113054772.
  Biotinyl-5'-AMP <=> Holo-[carboxylase]. Biotinyl-5'-AMP + Apo-[carboxylase] <=> AMP + Holo-[carboxylase] (R05145, EC 6.3.4.10, 6.3.4.11, 6.3.4.15, 6.3.4.9). Catalysed by biotin---protein ligase: 113054772.
  HCO3- <=> CO2. HCO3- + H+ <=> CO2 + H2O (R10092, EC 4.2.1.1). Catalysed by carbonic anhydrase: 113043144, ca12 (113043396), 113043397, 113045844, 113051584, 113054805, 113066780, ca6 (113068398), 113068890, ca14 (113078654), 113106198, 113109541, car15 (113110253), 113117044; carbonic anhydrase 2: 113042532, cahz (113045548), 113068972, 113077757, 113085539, 113092650; carbonic anhydrase 4: 113038428, 113056396, ca15c (113056397), 113056398, ca4c (113063724), ca4a (113068056), 113070144, 113070731, 113111991, 113111992, 113111993, 113112188, ca4b (113115558).
  Starch <=> alpha-D-Glucose. Starch + H2O <=> D-Glucose + Starch (R01790, EC 3.2.1.3). Catalysed by maltase-glucoamylase: 113068422, 113118133.
  Starch <=> Dextrin. Starch <=> Dextrin + Maltose (R02112, EC 3.2.1.1). Catalysed by alpha-amylase: 113045771, 113060560, 113115701, 113117094, 113117116.
  Maltodextrin <=> Maltose. Maltodextrin + H2O <=> Maltose (R11262, EC 3.2.1.1). Catalysed by alpha-amylase: 113045771, 113060560, 113115701, 113117094, 113117116.
  Maltose <=> D-Glucose. Maltose + H2O <=> 2 D-Glucose (R00028, EC 3.2.1.20). Catalysed by maltase-glucoamylase: 113068422, 113118133; lysosomal alpha-glucosidase: 113044520, gaa, 113094728; neutral alpha-glucosidase C: ganc.
  S-Adenosyl-L-homocysteine <=> S-Adenosyl-L-methionine. S-Adenosyl-L-methionine + Glycine <=> S-Adenosyl-L-homocysteine + Sarcosine (R00367, EC 2.1.1.20). Catalysed by glycine N-methyltransferase: 113051607, gnmt (113117001).
  6-Pyruvoyltetrahydropterin <=> 6-Lactoyl-5,6,7,8-tetrahydropterin. 6-Lactoyl-5,6,7,8-tetrahydropterin + NADP+ <=> 6-Pyruvoyltetrahydropterin + NADPH + H+ (R04285, EC 1.1.1.184, 1.1.1.21). Catalysed by aldehyde reductase: 113047777, 113047832, 113060692, 113063781; carbonyl reductase 1: 113038637, 113038652, 113068667, 113075683, 113098224.
  6-Lactoyl-5,6,7,8-tetrahydropterin <=> Tetrahydrobiopterin. Tetrahydrobiopterin + NADP+ <=> 6-Lactoyl-5,6,7,8-tetrahydropterin + NADPH + H+ (R01813, EC 1.1.1.153). Catalysed by sepiapterin reductase: 113052643, 113083332, spra, 113106704.
  Tetrahydrobiopterin <=> Dihydrobiopterin. Dihydrobiopterin + NADH + H+ <=> Tetrahydrobiopterin + NAD+ (R01793, EC 1.5.1.34). Catalysed by dihydropteridine reductase: 113091110, 113093304, 113107586, 113114044.
  7,8-Dihydrobiopterin <=> Sepiapterin. 7,8-Dihydrobiopterin + NADP+ <=> Sepiapterin + NADPH + H+ (R02975, EC 1.1.1.153, 1.1.1.184). Catalysed by sepiapterin reductase: 113052643, 113083332, spra, 113106704; carbonyl reductase 1: 113038637, 113038652, 113068667, 113075683, 113098224.
  Tetrahydrobiopterin <=> Dihydrobiopterin. Dihydrobiopterin + NADPH + H+ <=> Tetrahydrobiopterin + NADP+ (R01794, EC 1.5.1.34). Catalysed by dihydropteridine reductase: 113091110, 113093304, 113107586, 113114044.
  Tetrahydrobiopterin <=> 4a-Hydroxytetrahydrobiopterin. L-Phenylalanine + Tetrahydrobiopterin + Oxygen <=> L-Tyrosine + 4a-Hydroxytetrahydrobiopterin (R07211, EC 1.14.16.1). Catalysed by phenylalanine-4-hydroxylase: 113047747, pah, 113071460, 113075327.
  4a-Hydroxytetrahydrobiopterin <=> Dihydrobiopterin. 4a-Hydroxytetrahydrobiopterin <=> Dihydrobiopterin + H2O (R04734, EC 4.2.1.96). Catalysed by 4a-hydroxytetrahydrobiopterin dehydratase: 113038210, 113056957, 113063796, 113083902, 113112662.
  Tetrahydrobiopterin <=> 4a-Hydroxytetrahydrobiopterin. L-Tyrosine + Tetrahydrobiopterin + Oxygen <=> 3,4-Dihydroxy-L-phenylalanine + 4a-Hydroxytetrahydrobiopterin (R07212, EC 1.14.16.2). Catalysed by tyrosine 3-monooxygenase: 113043589, 113062808, 113067107, 113075326.
  Tetrahydrobiopterin <=> 4a-Hydroxytetrahydrobiopterin. L-Tryptophan + Tetrahydrobiopterin + Oxygen <=> 5-Hydroxy-L-tryptophan + 4a-Hydroxytetrahydrobiopterin (R07213, EC 1.14.16.4). Catalysed by tryptophan 5-monooxygenase: 113043713, 113052380, 113066434, tph1b, tph2.
  Tetrahydrobiopterin <=> 6-(1'-Hydroxy-2'-oxopropyl)-tetrahydropterin. Tetrahydrobiopterin + NADP+ <=> 6-(1'-Hydroxy-2'-oxopropyl)-tetrahydropterin + NADPH + H+ (R11764, EC 1.1.1.21). Catalysed by aldehyde reductase: 113047777, 113047832, 113060692, 113063781.
  6-(1'-Hydroxy-2'-oxopropyl)-tetrahydropterin <=> 6-Pyruvoyltetrahydropterin. 6-(1'-Hydroxy-2'-oxopropyl)-tetrahydropterin + NADP+ <=> 6-Pyruvoyltetrahydropterin + NADPH + H+ (R11763, EC 1.1.1.153). Catalysed by sepiapterin reductase: 113052643, 113083332, spra, 113106704.
  Tetrahydrobiopterin <=> 7,8-Dihydrobiopterin. Tetrahydrobiopterin + NADP+ <=> 7,8-Dihydrobiopterin + NADPH + H+ (R11765, EC 1.5.1.3). Catalysed by dihydrofolate reductase: dhfr, 113049899, 113061569, 113075821, 113091434, 113118265.
  Naringenin <=> Naringenin 7-O-beta-D-glucoside. Naringenin 7-O-beta-D-glucoside + H2O <=> Naringenin + beta-D-Glucose (R13081, EC 3.2.1.21). Catalysed by beta-glucosidase: gba3.
  N-Acetylneuraminate <=> N-Acetyl-D-mannosamine. N-Acetylneuraminate <=> N-Acetyl-D-mannosamine + Pyruvate (R01811, EC 4.1.3.3). Catalysed by N-acetylneuraminate lyase: 113069900, 113107207, 113107991.
  Tyramine <=> 4-Hydroxyphenylacetaldehyde. Tyramine + H2O + Oxygen <=> 4-Hydroxyphenylacetaldehyde + Ammonia + Hydrogen peroxide (R02382, EC 1.4.3.21, 1.4.3.4). Catalysed by monoamine oxidase: mao, si:ch211-127i16.2, 113108170; primary-amine oxidase: 113045412, 113047167.
  Very-long-chain acyl-CoA <=> Very-long-chain trans-2,3-dehydroacyl-CoA. Very-long-chain acyl-CoA + NADP+ <=> Very-long-chain trans-2,3-dehydroacyl-CoA + NADPH + H+ (R10828, EC 1.3.1.93). Catalysed by very-long-chain enoyl-CoA reductase: 113042176, 113051426, tecrl2a (113066137), 113067679, 113074513, 113097128, tecrl2b (113115733).
  1,3-Diaminopropane <=> 3-Aminopropanal. 1,3-Diaminopropane + Oxygen + H2O <=> 3-Aminopropanal + Ammonia + Hydrogen peroxide (R03139, EC 1.4.3.21). Catalysed by primary-amine oxidase: 113045412, 113047167.
  (S)-4-Hydroxymandelonitrile <=> Dhurrin. Dhurrin + H2O <=> (S)-4-Hydroxymandelonitrile + beta-D-Glucose (R10035, EC 3.2.1.21). Catalysed by beta-glucosidase: gba3.
  Sphinganine <=> Sphinganine 1-phosphate. ATP + Sphinganine <=> ADP + Sphinganine 1-phosphate (R02976, EC 2.7.1.91). Catalysed by sphingosine kinase: 113055031, 113055812, 113067871, 113067876, 113079872, sphk2.
  Sphinganine 1-phosphate <=> Ethanolamine phosphate. Sphinganine 1-phosphate <=> Ethanolamine phosphate + Hexadecanal (R02464, EC 4.1.2.27). Catalysed by sphinganine-1-phosphate aldolase: sgpl1, 113072492, 113083901, 113112661.
  Ethanolamine phosphate <=> Acetaldehyde. Ethanolamine phosphate + H2O <=> Acetaldehyde + Ammonia + Orthophosphate (R00748, EC 4.2.3.2). Catalysed by ethanolamine-phosphate phospho-lyase: etnppl (113074289).
  Sphinganine <=> Dihydroceramide. Dihydroceramide + H2O <=> Fatty acid + Sphinganine (R06518, EC 3.5.1.23). Catalysed by dihydroceramidase: 113054504, 113069528, 113110011; acid ceramidase: 113044164, 113057920, 113080950, 113107462, 113113993, 113114201; neutral ceramidase: asah2.
  Sphinganine <=> Sphinganine 1-phosphate. Sphinganine 1-phosphate + H2O <=> Sphinganine + Orthophosphate (R06520, EC 3.1.3.4). Catalysed by phospholipid phosphatase: 113040038, ppap2d, 113052639, 113052668, 113054106, 113063292, 113065005, 113067695, plpp2a, 113079365, 113106886, plpp1a, 113112734, 113114009, 113121075; sphingosine-1-phosphate phosphatase 1: sgpp1b (113056817), 113063371, 113112461, 113121036; sphingosine-1-phosphate phosphotase 2: 113058699.
  Phytosphingosine <=> Phytoceramide. Phytoceramide + H2O <=> Fatty acid + Phytosphingosine (R06528, EC 3.5.1.23). Catalysed by acid ceramidase: 113044164, 113057920, 113080950, 113107462, 113113993, 113114201; neutral ceramidase: asah2.
  N-Acylsphingosine <=> Ceramide 1-phosphate. ATP + N-Acylsphingosine <=> ADP + Ceramide 1-phosphate (R01495, EC 2.7.1.138). Catalysed by ceramide kinase: 113048069, 113057940, 113070521.
  N-Acylsphingosine <=> Sphingosine. Acyl-CoA + Sphingosine <=> CoA + N-Acylsphingosine (R01496, EC 2.3.1.291, 2.3.1.297, 2.3.1.298, 2.3.1.299). Catalysed by sphingoid base N-stearoyltransferase: 113039432, 113040275, 113100970; sphingoid base N-palmitoyltransferase: 113039395, 113040386, cers6, 113080556, 113100953, 113108267; very-long-chain ceramide synthase: 113039301, cers4b, 113059700, 113060050, 113062229, 113074099, 113099083, 113112126, 113116567, cers2a; very-long-chain ceramide synthase / ultra-long-chain ceramide synthase: 113051920, 113052001, 113100321, 113105753, cers3b.
  Sphingosine <=> Psychosine. UDP-alpha-D-galactose + Sphingosine <=> UDP + Psychosine (R01928, EC 2.4.1.47). Catalysed by ceramide galactosyltransferase: ugt8, 113106881.
  Sphingosine <=> Sphingosine 1-phosphate. Sphingosine 1-phosphate + H2O <=> Sphingosine + Orthophosphate (R06521, EC 3.1.3.4). Catalysed by phospholipid phosphatase: 113040038, ppap2d, 113052639, 113052668, 113054106, 113063292, 113065005, 113067695, plpp2a, 113079365, 113106886, plpp1a, 113112734, 113114009, 113121075; sphingosine-1-phosphate phosphatase 1: sgpp1b, 113063371, 113112461, 113121036; sphingosine-1-phosphate phosphotase 2: 113058699.
  Sphingosine <=> Psychosine. Psychosine + H2O <=> D-Galactose + Sphingosine (R13179, EC 3.2.1.46). Catalysed by galactosylceramidase: galcb (113117428), galca (113121250).
  N-Acylsphingosine <=> Glucosylceramide. Glucosylceramide + H2O <=> D-Glucose + N-Acylsphingosine (R01498, EC 3.2.1.45). Catalysed by glucosylceramidase: gba1 (113116327); non-lysosomal glucosylceramidase: 113052105, gba2 (113105814).
  N-Acylsphingosine <=> Sphingomyelin. Sphingomyelin + H2O <=> N-Acylsphingosine + Choline phosphate (R02541, EC 3.1.4.12). Catalysed by sphingomyelin phosphodiesterase: 113092440, smpd1 (113109800); sphingomyelin phosphodiesterase 2: smpd2a (113041027), 113070260, smpd2b (113104356); sphingomyelin phosphodiesterase 3: 113059388, 113059396, 113066787, 113100272, smpd5 (113115775); sphingomyelin phosphodiesterase 4: 113038720, 113064190; ectonucleotide pyrophosphatase/phosphodiesterase family member 7: 113056530, 113062919, 113063175, enpp7.2 (113112213).
  N-Acylsphingosine <=> Galactosylceramide. Galactosylceramide + H2O <=> D-Galactose + N-Acylsphingosine (R03617, EC 3.2.1.46). Catalysed by galactosylceramidase: galcb, galca.
  Galactosylceramide <=> GM4. Galactosylceramide + N-Acetylneuraminate <=> GM4 + H2O (R04018, EC 3.2.1.18). Catalysed by sialidase-1: 113090783, 113090792, 113090830, 113119511, 113119512; sialidase-2/3/4: 113038632, 113038634, neu4 (113058974), 113064256, 113064257, 113064259, 113064260.
  Galactosylceramide <=> Sulfatide. Sulfatide + H2O <=> Galactosylceramide + Sulfate (R04856, EC 3.1.6.8). Catalysed by arylsulfatase A: 113073071, 113118177.
  N-Acylsphingosine <=> Ceramide 1-phosphate. Ceramide 1-phosphate + H2O <=> N-Acylsphingosine + Orthophosphate (R06522, EC 3.1.3.4). Catalysed by phospholipid phosphatase: 113040038, ppap2d, 113052639, 113052668, 113054106, 113063292, 113065005, 113067695, plpp2a, 113079365, 113106886, plpp1a, 113112734, 113114009, 113121075; sphingosine-1-phosphate phosphatase 1: sgpp1b, 113063371, 113112461, 113121036; sphingosine-1-phosphate phosphotase 2: 113058699.
  N-Acylsphingosine <=> Sphingomyelin. N-Acylsphingosine + Phosphatidylcholine <=> Sphingomyelin + 1,2-Diacyl-sn-glycerol (R08969, EC 2.7.8.27). Catalysed by sphingomyelin synthase / ceramide phosphoethanolamine synthase / phosphatidylethanolamine phospholipase C: 113041639, 113041647, 113044745, 113044750, 113056349, 113065791, 113076133, 113082383, 113093188, 113111949, 113117124, 113117404.
  S-(Hydroxymethyl)glutathione <=> S-Formylglutathione. S-(Hydroxymethyl)glutathione + NAD+ <=> S-Formylglutathione + NADH + H+ (R06983, EC 1.1.1.284). Catalysed by S-(hydroxymethyl)glutathione dehydrogenase / alcohol dehydrogenase: 113057075, adh8b, 113072161, 113091091, adh5l, 113092929, 113112835, 113114039, 113120144, 113120552.
  S-Formylglutathione <=> Formate. S-Formylglutathione + H2O <=> Formate + Glutathione (R00527, EC 3.1.2.12). Catalysed by S-formylglutathione hydrolase: 113053261, 113108645, 113108708.
  (GlcNAc)2 (Man)5 (Asn)1 <=> (GlcNAc)3 (Man)5 (Asn)1. UDP-N-acetyl-D-glucosamine + G00012 <=> UDP + G00013 (R05983, EC 2.4.1.101). Catalysed by alpha-1,3-mannosyl-glycoprotein beta-1,2-N-acetylglucosaminyltransferase: 113058617, 113086534, 113090776, 113114979, 113119527.
  (GalNAc)2 (GlcA)1 (S)2 <=> DWA-2. G12336 + H2O <=> DWA-2 + N-Acetylgalactosamine 4-sulfate (R07825, EC 3.2.1.35). Catalysed by hyaluronoglucosaminidase: 113040233, spam1, hyal4, 113050165, 113050167, hyal2b, 113066979, 113066980, 113078402, 113079540, 113093962, 113093966, 113094804, 113104044, 113106732, hyal3.
  Molybdoenzyme molybdenum cofactor <=> Thio-molybdenum cofactor. Molybdoenzyme molybdenum cofactor + L-Cysteine + Reduced acceptor + H+ <=> Thio-molybdenum cofactor + L-Alanine + H2O + Acceptor (R11583, EC 2.8.1.9). Catalysed by molybdenum cofactor sulfurtransferase: mocos (113057181).
  Dopamine <=> 3,4-Dihydroxyphenylacetaldehyde. Dopamine + H2O + Oxygen <=> 3,4-Dihydroxyphenylacetaldehyde + Ammonia + Hydrogen peroxide (R04300, EC 1.4.3.21, 1.4.3.4). Catalysed by monoamine oxidase: mao, si:ch211-127i16.2, 113108170; primary-amine oxidase: 113045412, 113047167.
  Dopamine <=> 3-Methoxytyramine. S-Adenosyl-L-methionine + Dopamine <=> S-Adenosyl-L-homocysteine + 3-Methoxytyramine (R04301, EC 2.1.1.6). Catalysed by catechol O-methyltransferase: 113058832, 113058841, 113074174, 113075234, comtb (113095920), 113107011, 113107162, tomt (113114670).
  3-Methoxytyramine <=> 3-Methoxy-4-hydroxyphenylacetaldehyde. 3-Methoxytyramine + H2O + Oxygen <=> 3-Methoxy-4-hydroxyphenylacetaldehyde + Hydrogen peroxide + Ammonia (R04890, EC 1.4.3.4). Catalysed by monoamine oxidase: mao, si:ch211-127i16.2, 113108170.
  3-Methoxy-4-hydroxyphenylacetaldehyde <=> Homovanillate. 3-Methoxy-4-hydroxyphenylacetaldehyde + NAD+ + H2O <=> Homovanillate + NADH + H+ (R04888, EC 1.2.1.5). Catalysed by aldehyde dehydrogenase (NAD(P)+): 113047241, aldh3b1.
  Homovanillate <=> 3,4-Dihydroxyphenylacetate. S-Adenosyl-L-methionine + 3,4-Dihydroxyphenylacetate <=> S-Adenosyl-L-homocysteine + Homovanillate (R03304, EC 2.1.1.6). Catalysed by catechol O-methyltransferase: 113058832, 113058841, 113074174, 113075234, comtb, 113107011, 113107162, tomt.
  3-Methoxy-4-hydroxyphenylacetaldehyde <=> Homovanillate. 3-Methoxy-4-hydroxyphenylacetaldehyde + NADP+ + H2O <=> Homovanillate + NADPH + H+ (R04889, EC 1.2.1.5). Catalysed by aldehyde dehydrogenase (NAD(P)+): 113047241, aldh3b1.
  gamma-L-Glutamyl-L-cysteine <=> 5-Oxoproline + L-Cysteine (R02743, EC 4.3.2.9). Catalysed by gamma-glutamylcyclotransferase: ggcta (113062554), ggctb (113115779).
  5-Oxoproline <=> L-Glutamate. ATP + 5-Oxoproline + 2 H2O <=> ADP + Orthophosphate + L-Glutamate (R00251, EC 3.5.2.9). Catalysed by 5-oxoprolinase (ATP-hydrolysing): oplah (113056269).
  Propanoate <=> Propanoyl-CoA. ATP + Propanoate + CoA <=> AMP + Diphosphate + Propanoyl-CoA (R00925, EC 6.2.1.1, 6.2.1.17). Catalysed by acetyl-CoA synthetase: 113041125, 113045280, 113072450, 113073333, 113075001, 113092983, 113092985, 113112558, acss1; propionyl-CoA synthetase: acss3 (113048201).
  D-Tagatose 6-phosphate <=> D-Tagatose 1,6-bisphosphate. D-Tagatose 6-phosphate + ATP <=> D-Tagatose 1,6-bisphosphate + ADP (R03236, EC 2.7.1.11). Catalysed by 6-phosphofructokinase 1: 113042198, 113045291, 113045326, 113050368, pfkla, 113055573, 113066058, 113066314, pfkma, 113084879, pfkmb, 113111267, 113111269, 113113690.
  D-Tagatose 6-phosphate <=> D-Tagatose 1,6-bisphosphate. CTP + D-Tagatose 6-phosphate <=> CDP + D-Tagatose 1,6-bisphosphate (R03237, EC 2.7.1.11). Catalysed by 6-phosphofructokinase 1: 113042198, 113045291, 113045326, 113050368, pfkla, 113055573, 113066058, 113066314, pfkma, 113084879, pfkmb, 113111267, 113111269, 113113690.
  D-Tagatose 6-phosphate <=> D-Tagatose 1,6-bisphosphate. UTP + D-Tagatose 6-phosphate <=> UDP + D-Tagatose 1,6-bisphosphate (R03238, EC 2.7.1.11). Catalysed by 6-phosphofructokinase 1: 113042198, 113045291, 113045326, 113050368, pfkla, 113055573, 113066058, 113066314, pfkma, 113084879, pfkmb, 113111267, 113111269, 113113690.
  D-Tagatose 6-phosphate <=> D-Tagatose 1,6-bisphosphate. ITP + D-Tagatose 6-phosphate <=> IDP + D-Tagatose 1,6-bisphosphate (R03239, EC 2.7.1.11). Catalysed by 6-phosphofructokinase 1: 113042198, 113045291, 113045326, 113050368, pfkla, 113055573, 113066058, 113066314, pfkma, 113084879, pfkmb, 113111267, 113111269, 113113690.
  D-myo-Inositol 1,4,5-trisphosphate <=> 1D-myo-Inositol 1,4-bisphosphate. D-myo-Inositol 1,4,5-trisphosphate + H2O <=> 1D-myo-Inositol 1,4-bisphosphate + Orthophosphate (R03394, EC 3.1.3.56). Catalysed by inositol polyphosphate 5-phosphatase INPP5A: inpp5a, inpp5l, 113107359, 113112317; inositol polyphosphate 5-phosphatase INPP5J/K: 113058599, 113058663, 113072157, 113075122, 113085431, 113092444, inpp5jb, 113109874, inpp5ja, 113114775.
  1D-myo-Inositol 1,4-bisphosphate <=> myo-Inositol 4-phosphate. 1D-myo-Inositol 1,4-bisphosphate + H2O <=> myo-Inositol 4-phosphate + Orthophosphate (R03393, EC 3.1.3.57). Catalysed by inositol polyphosphate 1-phosphatase: 113054901, 113069252.
  myo-Inositol 4-phosphate <=> myo-Inositol. myo-Inositol 4-phosphate + H2O <=> myo-Inositol + Orthophosphate (R01186, EC 3.1.3.25). Catalysed by myo-inositol-1(or 4)-monophosphatase: impa1, 113066333, impa2.
  D-myo-Inositol 1,4,5-trisphosphate <=> 1D-myo-Inositol 1,3,4,5-tetrakisphosphate. 1D-myo-Inositol 1,3,4,5-tetrakisphosphate + H2O <=> D-myo-Inositol 1,4,5-trisphosphate + Orthophosphate (R03434, EC 3.1.3.62). Catalysed by multiple inositol-polyphosphate phosphatase / 2,3-bisphosphoglycerate 3-phosphatase: 113093185, minpp1b, 113117123.
  1D-myo-Inositol 1,3,4,5-tetrakisphosphate <=> 1D-myo-Inositol 1,3,4-trisphosphate. ATP + 1D-myo-Inositol 1,3,4-trisphosphate <=> ADP + 1D-myo-Inositol 1,3,4,5-tetrakisphosphate (R03428, EC 2.7.1.159). Catalysed by inositol-1,3,4-trisphosphate 5/6-kinase / inositol-tetrakisphosphate 1-kinase: 113060546, 113062907, 113075671, itpk1b, itpk1a.
  D-myo-Inositol 1,4,5-trisphosphate <=> 1D-myo-Inositol 1,4,5,6-tetrakisphosphate. ATP + D-myo-Inositol 1,4,5-trisphosphate <=> ADP + 1D-myo-Inositol 1,4,5,6-tetrakisphosphate (R05800, EC 2.7.1.151). Catalysed by inositol-polyphosphate multikinase: ipmkb, 113069997, 113092381, 113111942.
  1D-myo-Inositol 1,4,5,6-tetrakisphosphate <=> 1D-myo-Inositol 1,3,4,5,6-pentakisphosphate. ATP + 1D-myo-Inositol 1,4,5,6-tetrakisphosphate <=> ADP + 1D-myo-Inositol 1,3,4,5,6-pentakisphosphate (R05801, EC 2.7.1.151). Catalysed by inositol-polyphosphate multikinase: ipmkb, 113069997, 113092381, 113111942.
  Putrescine <=> 4-Aminobutyraldehyde. Putrescine + Oxygen + H2O <=> 4-Aminobutyraldehyde + Ammonia + Hydrogen peroxide (R01151, EC 1.4.3.22). Catalysed by diamine oxidase: 113042653, 113068779.
  4-Aminobutyraldehyde <=> 4-Aminobutanoate. 4-Aminobutyraldehyde + NADP+ + H2O <=> 4-Aminobutanoate + NADPH + H+ (R01986, EC 1.2.1.3). Catalysed by aldehyde dehydrogenase (NAD+): 113038158, 113045885, 113047182, 113047186, aldh3a2b, aldh2.2, aldh3a1, aldh3a2a; aldehyde dehydrogenase family 9 member A1: aldh9a1b, 113069931, 113107227; aldehyde dehydrogenase family 7 member A1: aldh7a1.
  4-Aminobutyraldehyde <=> 4-Aminobutanoate. 4-Aminobutyraldehyde + NAD+ + H2O <=> 4-Aminobutanoate + NADH + H+ (R02549, EC 1.2.1.3). Catalysed by aldehyde dehydrogenase (NAD+): 113038158, 113045885, 113047182, 113047186, aldh3a2b, aldh2.2, aldh3a1, aldh3a2a; aldehyde dehydrogenase family 9 member A1: aldh9a1b, 113069931, 113107227; aldehyde dehydrogenase family 7 member A1: aldh7a1.
  N-Methylputrescine <=> 1-Methylpyrrolinium. N-Methylputrescine + Oxygen + H+ <=> 1-Methylpyrrolinium + Hydrogen peroxide + Ammonia (R04027, EC 1.4.3.21). Catalysed by primary-amine oxidase: 113045412, 113047167.
  Putrescine <=> N-Acetylputrescine. Acetyl-CoA + Putrescine <=> CoA + N-Acetylputrescine (R01154, EC 2.3.1.57). Catalysed by diamine N-acetyltransferase: sat1b (113041946), 113052198, sat1a.1 (113068039), sat1a.2 (113068040), 113069948, 113069962, 113073227, 113078589, 113078590, sat2b (113083316), 113105636.
  Spermidine <=> Spermine. S-Adenosylmethioninamine + Spermidine <=> 5'-Methylthioadenosine + Spermine (R02869, EC 2.5.1.22). Catalysed by spermine synthase: 113038572, 113063973.
  5-Hydroxy-L-tryptophan <=> 5-Hydroxy-N-formylkynurenine. 5-Hydroxy-L-tryptophan + Oxygen <=> 5-Hydroxy-N-formylkynurenine (R02702, EC 1.13.11.52). Catalysed by indoleamine 2,3-dioxygenase: 113039681, 113106758.
  5-Hydroxy-N-formylkynurenine <=> 5-Hydroxykynurenine. 5-Hydroxy-N-formylkynurenine + H2O <=> 5-Hydroxykynurenine + Formate (R04911, EC 3.5.1.9). Catalysed by arylformamidase: afmid.
  L-Noradrenaline <=> 3,4-Dihydroxymandelaldehyde. L-Noradrenaline + H2O + Oxygen <=> 3,4-Dihydroxymandelaldehyde + Ammonia + Hydrogen peroxide (R02532, EC 1.4.3.4). Catalysed by monoamine oxidase: mao, si:ch211-127i16.2, 113108170.
  3,4-Dihydroxymandelaldehyde <=> L-Adrenaline. L-Adrenaline + H2O + Oxygen <=> 3,4-Dihydroxymandelaldehyde + Methylamine + Hydrogen peroxide (R02919, EC 1.4.3.4). Catalysed by monoamine oxidase: mao, si:ch211-127i16.2, 113108170.
  L-Adrenaline <=> L-Metanephrine. S-Adenosyl-L-methionine + L-Adrenaline <=> S-Adenosyl-L-homocysteine + L-Metanephrine (R02920, EC 2.1.1.6). Catalysed by catechol O-methyltransferase: 113058832, 113058841, 113074174, 113075234, comtb, 113107011, 113107162, tomt.
  L-Metanephrine <=> 3-Methoxy-4-hydroxyphenylglycolaldehyde. L-Metanephrine + H2O + Oxygen <=> 3-Methoxy-4-hydroxyphenylglycolaldehyde + Hydrogen peroxide + Methylamine (R04894, EC 1.4.3.4). Catalysed by monoamine oxidase: mao, si:ch211-127i16.2, 113108170.
  3-Methoxy-4-hydroxyphenylglycolaldehyde <=> 3-Methoxy-4-hydroxymandelate. 3-Methoxy-4-hydroxyphenylglycolaldehyde + NAD+ + H2O <=> 3-Methoxy-4-hydroxymandelate + NADH + H+ (R04891, EC 1.2.1.5). Catalysed by aldehyde dehydrogenase (NAD(P)+): 113047241, aldh3b1.
  3-Methoxy-4-hydroxyphenylglycolaldehyde <=> 3-Methoxy-4-hydroxymandelate. 3-Methoxy-4-hydroxyphenylglycolaldehyde + NADP+ + H2O <=> 3-Methoxy-4-hydroxymandelate + NADPH + H+ (R04892, EC 1.2.1.5). Catalysed by aldehyde dehydrogenase (NAD(P)+): 113047241, aldh3b1.
  3,4-Dihydroxymandelaldehyde <=> 3,4-Dihydroxyphenylethyleneglycol. 3,4-Dihydroxyphenylethyleneglycol + NAD+ <=> 3,4-Dihydroxymandelaldehyde + NADH + H+ (R04880, EC 1.1.1.1). Catalysed by S-(hydroxymethyl)glutathione dehydrogenase / alcohol dehydrogenase: 113057075, adh8b, 113072161, 113091091, adh5l, 113092929, 113112835, 113114039, 113120144, 113120552.
  3,4-Dihydroxyphenylethyleneglycol <=> 3-Methoxy-4-hydroxyphenylethyleneglycol. S-Adenosyl-L-methionine + 3,4-Dihydroxyphenylethyleneglycol <=> S-Adenosyl-L-homocysteine + 3-Methoxy-4-hydroxyphenylethyleneglycol (R04881, EC 2.1.1.6). Catalysed by catechol O-methyltransferase: 113058832, 113058841, 113074174, 113075234, comtb, 113107011, 113107162, tomt.
  3,4-Dihydroxymandelaldehyde <=> 3,4-Dihydroxymandelate. 3,4-Dihydroxymandelaldehyde + NAD+ + H2O <=> 3,4-Dihydroxymandelate + NADH + H+ (R04882, EC 1.2.1.5). Catalysed by aldehyde dehydrogenase (NAD(P)+): 113047241, aldh3b1.
  3,4-Dihydroxymandelate <=> 3-Methoxy-4-hydroxymandelate. S-Adenosyl-L-methionine + 3,4-Dihydroxymandelate <=> S-Adenosyl-L-homocysteine + 3-Methoxy-4-hydroxymandelate (R04887, EC 2.1.1.6). Catalysed by catechol O-methyltransferase: 113058832, 113058841, 113074174, 113075234, comtb, 113107011, 113107162, tomt.
  3,4-Dihydroxymandelaldehyde <=> 3,4-Dihydroxymandelate. 3,4-Dihydroxymandelaldehyde + NADP+ + H2O <=> 3,4-Dihydroxymandelate + NADPH + H+ (R04883, EC 1.2.1.5). Catalysed by aldehyde dehydrogenase (NAD(P)+): 113047241, aldh3b1.
  L-Noradrenaline <=> L-Normetanephrine. S-Adenosyl-L-methionine + L-Noradrenaline <=> S-Adenosyl-L-homocysteine + L-Normetanephrine (R02534, EC 2.1.1.6). Catalysed by catechol O-methyltransferase: 113058832, 113058841, 113074174, 113075234, comtb, 113107011, 113107162, tomt.
  L-Normetanephrine <=> 3-Methoxy-4-hydroxyphenylglycolaldehyde. L-Normetanephrine + H2O + Oxygen <=> 3-Methoxy-4-hydroxyphenylglycolaldehyde + Ammonia + Hydrogen peroxide (R04893, EC 1.4.3.4). Catalysed by monoamine oxidase: mao, si:ch211-127i16.2, 113108170.
  L-Glutamate 5-semialdehyde <=> L-Glutamate. L-Glutamate 5-semialdehyde + NAD+ + H2O <=> L-Glutamate + NADH + H+ (R00245, EC 1.2.1.88). Catalysed by 1-pyrroline-5-carboxylate dehydrogenase: aldh4a1.
  3'-Phosphoadenylyl sulfate <=> Adenylyl sulfate. 3'-Phosphoadenylyl sulfate + H2O <=> Adenylyl sulfate + Orthophosphate (R00508, EC 3.1.3.7). Catalysed by 3'(2'), 5'-bisphosphate nucleotidase: 113037854, bpnt1 (113063389), 113121198; Golgi-resident PAP phosphatase: 113068435, bpnt2 (113115275).
  D-Galactose <=> Galactitol. D-Galactose + NADH + H+ <=> Galactitol + NAD+ (R01093, EC 1.1.1.21). Catalysed by aldehyde reductase: 113047777, 113047832, 113060692, 113063781.
  D-Galactose <=> Galactitol. D-Galactose + NADPH + H+ <=> Galactitol + NADP+ (R01095, EC 1.1.1.21). Catalysed by aldehyde reductase: 113047777, 113047832, 113060692, 113063781.
  UDP-alpha-D-galactose <=> Lactose. UDP-alpha-D-galactose + D-Glucose <=> UDP + Lactose (R00503, EC 2.4.1.22). Catalysed by beta-1,4-galactosyltransferase 1: 113044328, 113057637, 113057644, 113105615, b4galt1l; beta-1,4-galactosyltransferase 2: 113038257, 113045530, b4galt2.
  Lactose <=> alpha-D-Glucose + D-Galactose. Lactose + H2O <=> alpha-D-Glucose + D-Galactose (R01678, EC 3.2.1.108, 3.2.1.23). Catalysed by lactase-phlorizin hydrolase: 113108294, 113108295; beta-galactosidase: glb1.
  Raffinose <=> Sucrose. Raffinose + H2O <=> D-Galactose + Sucrose (R01103, EC 3.2.1.22). Catalysed by alpha-galactosidase: 113075390, 113081207, gla (113114125).
  Melibiose <=> D-Glucose. Melibiose + H2O <=> D-Galactose + D-Glucose (R01101, EC 3.2.1.22). Catalysed by alpha-galactosidase: 113075390, 113081207, gla.
  D-Gal alpha 1->6D-Gal alpha 1->6D-Glucose <=> D-Galactose. D-Gal alpha 1->6D-Gal alpha 1->6D-Glucose + H2O <=> D-Galactose + Melibiose (R05549, EC 3.2.1.22). Catalysed by alpha-galactosidase: 113075390, 113081207, gla.
  Raffinose <=> Stachyose. Stachyose + H2O <=> Raffinose + D-Galactose (R03634, EC 3.2.1.22). Catalysed by alpha-galactosidase: 113075390, 113081207, gla.
  1-Alkyl-2-acylglycerol <=> 1-Alkyl-2-acylglycerophosphoethanolamine. CDP-ethanolamine + 1-Alkyl-2-acylglycerol <=> CMP + 1-Alkyl-2-acylglycerophosphoethanolamine (R06364, EC 2.7.8.1). Catalysed by ethanolaminephosphotransferase: selenoi; choline/ethanolamine phosphotransferase: 113049234, 113073151, 113074547, 113096623, 113097671, 113098998, cept1a.
  sn-Glycerol 3-phosphate <=> Glycerone phosphate. sn-Glycerol 3-phosphate + NAD+ <=> Glycerone phosphate + NADH + H+ (R00842, EC 1.1.1.8). Catalysed by glycerol-3-phosphate dehydrogenase (NAD+): 113039520, 113039531, 113059225, 113062486, 113076265, 113077309, gpd1a (113107051), gpd1l (113115946), 113119712, 113119758.
  sn-Glycerol 3-phosphate <=> Glycerol. ATP + Glycerol <=> ADP + sn-Glycerol 3-phosphate (R00847, EC 2.7.1.30). Catalysed by glycerol kinase: 113044359, 113105519.
  sn-Glycerol 3-phosphate <=> Glycerone phosphate. sn-Glycerol 3-phosphate + FAD <=> Glycerone phosphate + FADH2 (R00848, EC 1.1.5.3). Catalysed by glycerol-3-phosphate dehydrogenase: gpd2 (113050805), 113093183.
